Pyrimidine synthesis in Lactobacillus iners AB 1
Subsystem of AGORA2 Lactobacillus iners AB 1, a genome-scale metabolic model of Lactobacillus iners AB 1, version 2.01. It holds 11 reactions and 17 genes.
Reactions are grouped by the subsystem they have in other AGORA2 strains.

- 2 ATP + L-glutamine + H2O + Bicarbonate -> 2 ADP + Carbamoyl phosphate + L-glutamate + 2 H+ + phosphate in the cytoplasm. Carbamoyl-Phosphate Synthase (Glutamine-Hydrolysing) (EC 6.3.5.5), encoded by 713605.5.578_4.peg or 713605.5.579_1.peg or 713605.5.942_4.peg or 713605.5.943_1.peg.
- L-aspartate + Carbamoyl phosphate -> N-Carbamoyl-L-aspartate + H+ + phosphate in the cytoplasm. aspartate carbamoyltransferase (EC 2.1.3.2), encoded by 713605.5.576_5.peg.
- (S)-dihydroorotate + H2O <-> N-Carbamoyl-L-aspartate + H+ in the cytoplasm. Dihydroorotase (EC 3.5.2.3), encoded by 713605.5.577_6.peg.
- ATP + L-glutamine + H2O + UTP -> ADP + CTP + L-glutamate + 2 H+ + phosphate in the cytoplasm. CTP Synthase (Glutamine) (EC 6.3.4.2), encoded by 713605.5.672_19.peg.
- (S)-dihydroorotate + Fumarate -> Orotate + Succinate in the cytoplasm. Fumarate dependent DHORD (EC 1.3.98.1), encoded by 713605.5.574_9.peg.
- Orotate + 5-Phospho-alpha-D-ribose 1-diphosphate -> Orotidine 5-phosphate + Diphosphate in the cytoplasm. Orotidine-5-phosphate pyrophosphate phosphoribosyltransferase (EC 2.4.2.10), encoded by 713605.5.571_13.peg.
- H+ + Orotidine 5-phosphate -> CO2 + UMP in the cytoplasm. Orotidine-5-Phosphate Decarboxylase (EC 4.1.1.23), encoded by 713605.5.572_14.peg.
- ATP + Uridine -> ADP + H+ + UMP in the cytoplasm. Uridine Kinase (ATP:Uridine) (EC 2.7.1.213, 2.7.1.48), encoded by LINAB1_RS0104115 or udk [WP_006729167.1].
- GTP + Uridine -> GDP + H+ + UMP in the cytoplasm. uridine kinase (GTP:Uridine) (EC 2.7.1.48), encoded by udk [WP_006729167.1] or LINAB1_RS0104115.
- ITP(3-) + Uridine -> H+ + IDP(3-) + UMP in the cytoplasm. uridine kinase (ITP:Uridine) (EC 2.7.1.48), encoded by LINAB1_RS0104115 or udk [WP_006729167.1].
- alpha-D-Ribose 5-phosphate + uracil <-> H2O + Pseudouridine 5-phosphate in the cytoplasm. yUMP synthetase (EC 4.2.1.70), encoded by (LINAB1_RS0105580 and LINAB1_RS0101310) or (unknown gene and LINAB1_RS0104915 and unknown gene and (LINAB1_RS0105080 or G6Z82_RS03085 [WP_006729986.1]) and unknown genes.